Phospholipid Biosynthesis CL(19:0cycw7/16:0/16:1(9Z)/19:0cycw7) (SMP0121653, PW122961)

Organism: Pseudomonas aeruginosa
Category: Metabolite Pathway / Metabolic
Propagated by homology from SMP0001342

Summary:
Phospholipids are membrane components in P. aeruginosa. All phospholipids contain sn-glycerol-3-phosphate esterified with fatty acids at the sn-1 and sn-2 positions. The reaction starts from a glycerone phosphate (dihydroxyacetone phosphate) produced in glycolysis. The glycerone phosphate is transformed into an sn-glycerol 3-phosphate (glycerol 3 phosphate) by NADPH-driven glycerol-3-phosphate dehydrogenase. sn-Glycerol 3-phosphate is transformed to a 1-acyl-sn-glycerol 3-phosphate (lysophosphatidic acid). This can be achieved by an sn-glycerol-3-phosphate acyltransferase that interacts either with a long-chain acyl-CoA or with an acyl-[acp]. The 1-acyl-sn-glycerol 3-phosphate is transformed into a 1,2-diacyl-sn-glycerol 3-phosphate (phosphatidic acid) through a 1-acylglycerol-3-phosphate O-acyltransferase. This compound is then converted into a CPD-diacylglycerol through a CTP phosphatidate cytididyltransferase. CPD-diacylglycerol can be transformed either into an L-1-phosphatidylserine or an L-1-phosphatidylglycerol-phosphate through a phosphatidylserine synthase or a phosphatidylglycerophosphate synthase, respectively. The L-1-phosphatidylserine transforms into L-1-phosphatidylethanolamine through a phosphatidylserine decarboxylase. On the other hand, L-1-phosphatidylglycerol-phosphate gets transformed into an L-1-phosphatidyl-glycerol through a phosphatidylglycerophosphatase. These 2 products combine to produce a cardiolipin and an ethanolamine. The L-1 phosphatidyl-glycerol can also interact with cardiolipin synthase resulting in a glycerol and a cardiolipin.

Proteins:
Cardiolipin synthase A (clsA, B7V5T6); acyl-[acp]; Phosphatidylserine decarboxylase proenzyme (psd, A6VD70); Glycerol-3-phosphate acyltransferase (plsB, B7V2U0)

Metabolites:
11,12-Methyleneoctadecanoyl-CoA; CDP-DG(16:1(9Z)/19:0cycw7); CDP-DG(19:0cycw7/16:0); CL(19:0cycw7/16:0/16:1(9Z)/19:0cycw7); Carbon dioxide; Coenzyme A; Cytidine monophosphate; Cytidine triphosphate; Dihydroxyacetone phosphate; Ethanolamine; Glycerol; Glycerol 3-phosphate; Hydrogen Ion; L-Serine; LPA(19:0cycw7/0:0); NADP; NADPH; PA(19:0cycw7/16:0); PE(19:0cycw7/16:0); PG(16:1(9Z)/19:0cycw7); PG(19:0cycw7/16:0); PGP(16:1(9Z)/19:0cycw7); PS(19:0cycw7/16:0); Palmityl-CoA; Phosphate; Pyrophosphate; Water; a holo-[acyl-carrier protein]

Steps:
1. Dihydroxyacetone phosphate + Hydrogen Ion + NADPH => NADP + Glycerol 3-phosphate; catalysed by glycerol-3-phosphate dehydrogenase (aerobic); EC 1.1.1.94
2. CDP-DG(16:1(9Z)/19:0cycw7) + Glycerol 3-phosphate => Cytidine monophosphate + PGP(16:1(9Z)/19:0cycw7) + Hydrogen Ion; EC 2.7.8.5
3. PGP(16:1(9Z)/19:0cycw7) + Water => PG(16:1(9Z)/19:0cycw7) + Phosphate; catalysed by phosphatidylglycerophosphatase
4. PG(16:1(9Z)/19:0cycw7) + PG(19:0cycw7/16:0) => Glycerol + CL(19:0cycw7/16:0/16:1(9Z)/19:0cycw7); catalysed by cardiolipin synthase (clsA); EC 2.7.8.-
5. acyl-[acp] + Glycerol 3-phosphate => a holo-[acyl-carrier protein] + LPA(19:0cycw7/0:0); catalysed by Glycerol-3-phosphate acyltransferase (plsB); EC 2.3.1.15
6. LPA(19:0cycw7/0:0) + Palmityl-CoA => Coenzyme A + PA(19:0cycw7/16:0)
7. PA(19:0cycw7/16:0) + Cytidine triphosphate + Hydrogen Ion => CDP-DG(19:0cycw7/16:0) + Pyrophosphate
8. CDP-DG(19:0cycw7/16:0) + L-Serine => Cytidine monophosphate + Hydrogen Ion + PS(19:0cycw7/16:0)
9. Hydrogen Ion + PS(19:0cycw7/16:0) => PE(19:0cycw7/16:0) + Carbon dioxide; catalysed by Phosphatidylserine decarboxylase proenzyme (psd)
10. PG(16:1(9Z)/19:0cycw7) + PE(19:0cycw7/16:0) => Ethanolamine + CL(19:0cycw7/16:0/16:1(9Z)/19:0cycw7)
11. LPA(19:0cycw7/0:0) + acyl-[acp] => PA(19:0cycw7/16:0) + a holo-[acyl-carrier protein]; EC 2.3.1.51
12. 11,12-Methyleneoctadecanoyl-CoA + Glycerol 3-phosphate => Coenzyme A + LPA(19:0cycw7/0:0); catalysed by Glycerol-3-phosphate acyltransferase (plsB)

Linked pathways:
Glycolysis and Pyruvate Dehydrogenase (SMP0000807) via Dihydroxyacetone phosphate

References:
PMID 17038190, PMID 28767643, PMID 8654980, PMID 10984043, PMID 19047519